Gut microbiome atlas model msp_0538: Aminoacyl-tRNA biosynthesis
Organism: Phascolarctobacterium succinatutens (metagenomic species pangenome msp_0538)
16 reactions.
The model file names no subsystems; reactions are grouped by the subsystem or pathway that their identifiers have in BiGG, VMH, KEGG or MetaCyc, so a group may be only a fragment of its pathway.

- ATP + H+ + L-Tyrosine + tRNA(Tyr) => PPi + AMP + L-Tyrosyl-tRNA(Tyr) in the cytosol. L-Tyrosine:tRNA(Tyr) ligase (AMP-forming) (EC 6.1.1.1), no gene assigned.
- ATP + L-Alanine + H+ + tRNA(Ala) => PPi + AMP + L-Alanyl-tRNA in the cytosol. L-Alanine:tRNA(Ala) ligase (AMP-forming) (EC 6.1.1.7), no gene assigned.
- ATP + L-Arginine + H+ + tRNA(Arg) => PPi + AMP + L-Arginyl-tRNA in the cytosol. L-Arginine:tRNA(Arg) ligase (AMP-forming) (EC 6.1.1.19), no gene assigned.
- ATP + H+ + L-Cysteine + tRNA(Cys) => PPi + AMP + L-Cysteinyl-tRNA(Cys) in the cytosol. L-Cysteine:tRNA(Cys) ligase (AMP-forming) (EC 6.1.1.16), no gene assigned.
- ATP + Glycine + H+ + tRNA(Gly) => PPi + AMP + Glycyl-tRNA(Gly) in the cytosol. Glycine:tRNA(Gly) ligase (AMP-forming) (EC 6.1.1.14), no gene assigned.
- ATP + H+ + L-Histidine + tRNA(His) => PPi + AMP + L-Histidyl-tRNA(His) in the cytosol. L-Histidine:tRNA(His) ligase (AMP-forming) (EC 6.1.1.21), no gene assigned.
- ATP + H+ + L-Isoleucine + tRNA(Ile) => PPi + AMP + L-Isoleucyl-tRNA(Ile) in the cytosol. L-Isoleucine:tRNA(Ile) ligase (AMP-forming) (EC 6.1.1.5), no gene assigned.
- ATP + H+ + L-Leucine + tRNA(Leu) => PPi + AMP + L-Leucyl-tRNA in the cytosol. L-Leucine:tRNA(Leu) ligase (AMP-forming) (EC 6.1.1.4), no gene assigned.
- ATP + L-Methionine + H+ + tRNA(Met) => PPi + AMP + L-Methionyl-tRNA in the cytosol. L-Methionine:tRNAMet ligase (AMP-forming) (EC 6.1.1.10), no gene assigned.
- ATP + L-Phenylalanine + H+ + tRNA(Phe) => PPi + AMP + L-Phenylalanyl-tRNA(Phe) in the cytosol. L-Phenylalanine:tRNA(Ala) ligase (AMP-forming) (EC 6.1.1.20), no gene assigned.
- ATP + H+ + L-Proline + tRNA(Pro) => PPi + AMP + L-Prolyl-tRNA(Pro) in the cytosol. L-Proline:tRNA(Pro) ligase (AMP-forming) (EC 6.1.1.15), no gene assigned.
- ATP + L-Serine + tRNA(Ser) => PPi + AMP + L-Seryl-tRNA(Ser) in the cytosol. L-Serine:tRNA(Ser) ligase (AMP-forming) (EC 6.1.1.11), no gene assigned.
- ATP + L-Threonine + tRNA(Thr) => PPi + AMP + L-Threonyl-tRNA(Thr) in the cytosol. L-Threonine:tRNA(Thr) ligase (AMP-forming) (EC 6.1.1.3), no gene assigned.
- ATP + L-Tryptophan + H+ + tRNA(Trp) => PPi + AMP + L-Tryptophanyl-tRNA(Trp) in the cytosol. L-Tryptophan -tRNA(Trp) ligase (AMP-forming) (EC 6.1.1.2), no gene assigned.
- ATP + H+ + L-Valine + tRNA(Val) => PPi + AMP + L-Valyl-tRNA(Val) in the cytosol. L-Valine:tRNAVal ligase (AMP-forming) (EC 6.1.1.9), no gene assigned.
- ATP + L-Aspartate + H+ + tRNA(Asp) => PPi + AMP + L-Aspartyl-tRNA(Asp) in the cytosol. L-Aspartate:tRNA(Asp) ligase (AMP-forming) (EC 6.1.1.12, 6.1.1.23), no gene assigned.